A KEGG organism pathway
Organism: Sphingobium indicum B90A (Prokaryotes > Bacteria > Alphaproteobacteria > Sphingobium)
Genes are placed on KEGG's reference pathway by orthology. The organism may not use every step.

[Reactions]
- Benzyl alcohol => Benzaldehyde. Benzyl alcohol + NAD+ <=> Benzaldehyde + NADH + H+ (R01763, EC 1.1.1.90). Catalysed by aryl-alcohol dehydrogenase: SIDU_11190, SIDU_13885.
- Toluene => o-Cresol. Toluene + Oxygen + NADH + H+ <=> o-Cresol + NAD+ + H2O (R03560, EC 1.14.13.243). Catalysed by phenol/toluene 2-monooxygenase (NADH) P3/A3: SIDU_08260; phenol/toluene 2-monooxygenase (NADH) P1/A1: SIDU_08270; phenol/toluene 2-monooxygenase (NADH) P2/A2: SIDU_08265; phenol/toluene 2-monooxygenase (NADH) P4/A4: SIDU_08255; phenol/toluene 2-monooxygenase (NADH) P5/A5: SIDU_08250; phenol/toluene 2-monooxygenase (NADH) P0/A0: SIDU_08275.
- o-Cresol => 2,3-Dihydroxytoluene. o-Cresol + Oxygen + NADH + H+ <=> 2,3-Dihydroxytoluene + NAD+ + H2O (R03608, EC 1.14.13.243). Catalysed by phenol/toluene 2-monooxygenase (NADH) P3/A3: SIDU_08260; phenol/toluene 2-monooxygenase (NADH) P1/A1: SIDU_08270; phenol/toluene 2-monooxygenase (NADH) P2/A2: SIDU_08265; phenol/toluene 2-monooxygenase (NADH) P4/A4: SIDU_08255; phenol/toluene 2-monooxygenase (NADH) P5/A5: SIDU_08250; phenol/toluene 2-monooxygenase (NADH) P0/A0: SIDU_08275.
- 3-Methyl-cis,cis-hexadienedioate => 4-Methylmuconolactone. 4-Methylmuconolactone <=> 3-Methyl-cis,cis-hexadienedioate (R05300, EC 5.5.1.1). Catalysed by muconate cycloisomerase: SIDU_04795.
- 3-Methyl-cis,cis-hexadienedioate <=> 3-Methylmuconolactone (R09229, EC 5.5.1.1). Catalysed by muconate cycloisomerase: SIDU_04795.
- 3-Chloro-2-methyldienelactone => 3-Chloro-2-methylmaleylacetate. 3-Chloro-2-methyldienelactone + H2O <=> 3-Chloro-2-methylmaleylacetate (R09220, EC 3.1.1.45). Catalysed by carboxymethylenebutenolidase: SIDU_04780, SIDU_09940, SIDU_15600.
- 2-Chloro-5-methyl-cis-dienelactone => 2-Chloro-5-methylmaleylacetate. 2-Chloro-5-methyl-cis-dienelactone + H2O <=> 2-Chloro-5-methylmaleylacetate (R09222, EC 3.1.1.45). Catalysed by carboxymethylenebutenolidase: SIDU_04780, SIDU_09940, SIDU_15600.
- 2-Chloro-5-methylmaleylacetate => 5-Methylmaleylacetate. 2-Chloro-5-methylmaleylacetate + NADH + H+ <=> 5-Methylmaleylacetate + NAD+ + Hydrochloric acid (R09223, EC 1.3.1.32). Catalysed by maleylacetate reductase: SIDU_11255.
- 5-Methylmaleylacetate => 2-Methyl-3-oxoadipate. 5-Methylmaleylacetate + NADH + H+ <=> 2-Methyl-3-oxoadipate + NAD+ (R09224, EC 1.3.1.32). Catalysed by maleylacetate reductase: SIDU_11255.

The pathway described above: Toluene degradation - Sphingobium indicum B90A
KEGG pathway sinb00623
Class: Metabolism > Xenobiotics biodegradation and metabolism
